One subsystem of BU (cumbof/muODE), a genome-scale metabolic model of an organism or community that the file does not name: 6 reactions and 3 genes.

1. D-glucose-6-phosphate:NADP+ 1-oxidoreductase, EC 1.1.1.49
   NADP + D-glucose-6-phosphate <-> H+ + NADPH + 6-phospho-D-glucono-1-5-lactone  (cytosol)
   Genes: CP102263_1_2359

2. 6-Phospho-D-glucono-1,5-lactone lactonohydrolase, EC 3.1.1.31
   H2O + 6-phospho-D-glucono-1-5-lactone -> H+ + 6-Phospho-D-gluconate  (cytosol)
   Genes: CP102263_1_3582

3. 6-Phospho-D-gluconate:NADP+ 2-oxidoreductase (decarboxylating), EC 1.1.1.44
   NADP + 6-Phospho-D-gluconate -> CO2 + NADPH + D-Ribulose5-phosphate  (cytosol)
   Genes: CP102263_1_2358

4. rxn11040, EC 1.1.1.44
   NAD + 6-Phospho-D-gluconate -> CO2 + NADH + D-Ribulose5-phosphate  (cytosol)
   Genes: CP102263_1_2358

5. beta-D-Glucose-6-phosphate:NADP+ 1-oxoreductase, EC 1.1.1.49
   NADP + beta-D-Glucose 6-phosphate <-> H+ + NADPH + 6-phospho-D-glucono-1-5-lactone  (cytosol)
   Genes: CP102263_1_2359

6. D-glucose-6-phosphate:NADP+ 1-oxidoreductase, EC 1.1.1.49
   NADP + 6-O-phosphonato-alpha-D-glucopyranose <-> H+ + NADPH + 6-phospho-D-glucono-1-5-lactone  (cytosol)
   Genes: CP102263_1_2359

Genes: CP102263_1_2359, CP102263_1_2358, CP102263_1_3582

Subsystem: pentose phosphate pathway (oxidative branch) I